Microbial metabolism in diverse environments - Thermodesulfovibrio autotrophicus
KEGG pathway taut01120
Organism: Thermodesulfovibrio autotrophicus (Prokaryotes > Bacteria > Nitrospirota > Thermodesulfovibrio)
Genes are placed on KEGG's reference pathway by orthology. The organism may not use every step.
Class: Pathway map

[Reductive pentose phosphate cycle (Calvin cycle) (module M00165, complete in this genome)]
1) CO2 + D-Ribulose 1,5-bisphosphate <=> 3-Phospho-D-glycerate. D-Ribulose 1,5-bisphosphate + CO2 + H2O <=> 2 3-Phospho-D-glycerate (R00024, EC 4.1.1.39). Catalysed by ribulose-bisphosphate carboxylase large chain: rbcL (V4D30_03135).
2) 3-Phospho-D-glycerate <=> 3-Phospho-D-glyceroyl phosphate. ATP + 3-Phospho-D-glycerate <=> ADP + 3-Phospho-D-glyceroyl phosphate (R01512, EC 2.7.2.3). Catalysed by phosphoglycerate kinase: V4D30_03110, V4D30_06860.
3) 3-Phospho-D-glyceroyl phosphate <=> D-Glyceraldehyde 3-phosphate. D-Glyceraldehyde 3-phosphate + Orthophosphate + NAD+ <=> 3-Phospho-D-glyceroyl phosphate + NADH + H+ (R01061, EC 1.2.1.12). Catalysed by glyceraldehyde 3-phosphate dehydrogenase (phosphorylating): V4D30_02120, gap (V4D30_03115), gap (V4D30_06855).
4) D-Glyceraldehyde 3-phosphate <=> Glycerone phosphate (R01015, EC 5.3.1.1). Catalysed by triosephosphate isomerase (TIM): tpiA (V4D30_02750).
5) D-Glyceraldehyde 3-phosphate + Glycerone phosphate <=> D-Fructose 1,6-bisphosphate. D-Fructose 1,6-bisphosphate <=> Glycerone phosphate + D-Glyceraldehyde 3-phosphate (R01068, EC 4.1.2.13). Catalysed by fructose-bisphosphate aldolase, class II: V4D30_06355.
6) D-Fructose 1,6-bisphosphate <=> D-Fructose 6-phosphate. D-Fructose 1,6-bisphosphate + H2O <=> D-Fructose 6-phosphate + Orthophosphate (R00762, EC 3.1.3.11). Catalysed by fructose-1,6-bisphosphatase II: glpX (V4D30_06410); fructose-1,6-bisphosphatase I: fbp (V4D30_03095).
7) D-Fructose 6-phosphate + D-Glyceraldehyde 3-phosphate <=> D-Erythrose 4-phosphate + D-Xylulose 5-phosphate (R01067, EC 2.2.1.1). Catalysed by transketolase: V4D30_02665, V4D30_03120, V4D30_03125, V4D30_05540, V4D30_05545.
8) D-Erythrose 4-phosphate + Glycerone phosphate <=> Sedoheptulose 1,7-bisphosphate. Sedoheptulose 1,7-bisphosphate <=> Glycerone phosphate + D-Erythrose 4-phosphate (R01829, EC 4.1.2.13). Catalysed by fructose-bisphosphate aldolase, class II: V4D30_06355.
9) From the product of step 7: D-Erythrose 4-phosphate + D-Fructose 6-phosphate <=> Sedoheptulose 7-phosphate + D-Glyceraldehyde 3-phosphate. Sedoheptulose 7-phosphate + D-Glyceraldehyde 3-phosphate <=> D-Erythrose 4-phosphate + D-Fructose 6-phosphate (R08575, EC 2.2.1.2). Catalysed by transaldolase: fsa (V4D30_03140), fsa (V4D30_06675).
10) From the product of step 8: Sedoheptulose 1,7-bisphosphate <=> Sedoheptulose 7-phosphate. Reaction R01845. No gene is listed for this step.
11) Sedoheptulose 7-phosphate + D-Glyceraldehyde 3-phosphate <=> D-Ribose 5-phosphate + D-Xylulose 5-phosphate (R01641, EC 2.2.1.1). Catalysed by transketolase: V4D30_02665, V4D30_03120, V4D30_03125, V4D30_05540, V4D30_05545.
12) D-Ribose 5-phosphate <=> D-Ribulose 5-phosphate (R01056, EC 5.3.1.6). Catalysed by ribose 5-phosphate isomerase B: rpiB (V4D30_03105), rpiB (V4D30_09950).
13) From the product of step 11: D-Xylulose 5-phosphate <=> D-Ribulose 5-phosphate. D-Ribulose 5-phosphate <=> D-Xylulose 5-phosphate (R01529, EC 5.1.3.1). Catalysed by ribulose-phosphate 3-epimerase: rpe (V4D30_03080), rpe (V4D30_08710).
14) D-Ribulose 5-phosphate <=> D-Ribulose 1,5-bisphosphate. ATP + D-Ribulose 5-phosphate <=> ADP + D-Ribulose 1,5-bisphosphate (R01523, EC 2.7.1.19). Catalysed by phosphoribulokinase: V4D30_03130.

[Dissimilatory sulfate reduction, sulfate => H2S (module M00596, complete in this genome)]
1) Sulfate <=> Adenylyl sulfate. ATP + Sulfate <=> Diphosphate + Adenylyl sulfate (R00529, EC 2.7.7.4). Catalysed by sulfate adenylyltransferase: sat (V4D30_05910).
2) Adenylyl sulfate <=> Sulfite. AMP + Sulfite + FAD <=> Adenylyl sulfate + FADH2 (R08553, EC 1.8.99.2). Catalysed by adenylylsulfate reductase, subunit A: aprA (V4D30_05895); adenylylsulfate reductase, subunit B: aprB (V4D30_05900).
3) Sulfite <=> Protein-trisulfide. Protein-trisulfide + NAD+ + 3 H2O <=> Protein dithiol + Sulfite + NADH + H+ (R00861, EC 1.8.1.22). Catalysed by dissimilatory sulfite reductase alpha subunit: V4D30_08560; dissimilatory sulfite reductase beta subunit: dsrB (V4D30_08565).
4) Protein-trisulfide <=> Hydrogen sulfide. Hydrogen sulfide + Protein dithiol + 2 p-Benzoquinone <=> Protein-trisulfide + 2 Hydroquinone (R13227, EC 1.8.5.10). Catalysed by [DsrC]-trisulfide reductase subunit M: dsrM (V4D30_08090); [DsrC]-trisulfide reductase subunit K: V4D30_08085; [DsrC]-trisulfide reductase subunit O: V4D30_08075; [DsrC]-trisulfide reductase subunit P: nrfD (V4D30_08070).

[Reductive citrate cycle (Arnon-Buchanan cycle) (module M00173, partly present)]
1) Acetyl-CoA <=> Pyruvate. 2 Reduced ferredoxin + Acetyl-CoA + CO2 + 2 H+ <=> 2 Oxidized ferredoxin + Pyruvate + CoA (R01196, EC 1.2.7.1, 1.2.7.11). Catalysed by pyruvate ferredoxin oxidoreductase alpha subunit: porA (V4D30_04205); pyruvate ferredoxin oxidoreductase beta subunit: V4D30_04200; pyruvate ferredoxin oxidoreductase delta subunit: V4D30_04210; pyruvate ferredoxin oxidoreductase gamma subunit: V4D30_04215; 2-oxoglutarate/2-oxoacid ferredoxin oxidoreductase subunit alpha: V4D30_02340, V4D30_05420; 2-oxoglutarate/2-oxoacid ferredoxin oxidoreductase subunit beta: V4D30_02335, V4D30_03030.
2) Pyruvate <=> Phosphoenolpyruvate. ATP + Pyruvate + H2O <=> AMP + Phosphoenolpyruvate + Orthophosphate (R00199, EC 2.7.9.2). Catalysed by pyruvate, water dikinase: ppsA (V4D30_03675), V4D30_04665. Alternatively: ATP + Pyruvate + Orthophosphate <=> AMP + Phosphoenolpyruvate + Diphosphate (R00206, EC 2.7.9.1). Catalysed by pyruvate, orthophosphate dikinase: ppdK (V4D30_02760).
3) Phosphoenolpyruvate <=> Oxaloacetate. Reaction R00345. No gene is listed for this step.
* Alternative to steps 2-3: Pyruvate <=> Oxaloacetate. ATP + Pyruvate + HCO3- <=> ADP + Orthophosphate + Oxaloacetate (R00344, EC 6.4.1.1). Catalysed by pyruvate carboxylase subunit A: V4D30_09390; pyruvate carboxylase subunit B: oadA (V4D30_09395).
4) Oxaloacetate <=> (S)-Malate. (S)-Malate + NAD+ <=> Oxaloacetate + NADH + H+ (R00342, EC 1.1.1.37). Catalysed by malate dehydrogenase: mdh (V4D30_05745).
5) (S)-Malate <=> Fumarate. (S)-Malate <=> Fumarate + H2O (R01082, EC 4.2.1.2). Catalysed by fumarate hydratase subunit alpha: V4D30_09465; fumarate hydratase subunit beta: V4D30_09480.
6) Fumarate <=> Succinate. Quinone + Succinate <=> Hydroquinone + Fumarate (R02164, EC 1.3.5.1). Catalysed by succinate dehydrogenase flavoprotein subunit: sdhA (V4D30_04540); succinate dehydrogenase iron-sulfur subunit: V4D30_04535; succinate dehydrogenase membrane anchor subunit: sdhD (V4D30_04525); succinate dehydrogenase subunit D: sdhC (V4D30_04530).
7) Succinate <=> Succinyl-CoA. Reaction R00405. No gene is listed for this step.
8) Succinyl-CoA <=> 2-Oxoglutarate. 2 Reduced ferredoxin + Succinyl-CoA + CO2 + 2 H+ <=> 2 Oxidized ferredoxin + 2-Oxoglutarate + CoA (R01197, EC 1.2.7.11, 1.2.7.3). Catalysed by 2-oxoglutarate/2-oxoacid ferredoxin oxidoreductase subunit alpha: V4D30_02340, V4D30_05420; 2-oxoglutarate/2-oxoacid ferredoxin oxidoreductase subunit beta: V4D30_02335, V4D30_03030; 2-oxoglutarate ferredoxin oxidoreductase subunit delta: V4D30_02230; 2-oxoglutarate ferredoxin oxidoreductase subunit gamma: V4D30_03035.
9) 2-Oxoglutarate <=> Isocitrate. Reaction R00267. No gene is listed for this step.
10) Isocitrate <=> cis-Aconitate. Reaction R01900. No gene is listed for this step.
11) cis-Aconitate <=> Citrate. Reaction R01325. No gene is listed for this step.
12) Citrate <=> (3S)-Citryl-CoA. Reaction R01322. No gene is listed for this step.
13) (3S)-Citryl-CoA <=> Oxaloacetate + Acetyl-CoA. Reaction R00354. No gene is listed for this step.

[Pentose phosphate pathway (Pentose phosphate cycle) (module M00004, partly present)]
1) beta-D-Glucose 6-phosphate <=> D-Glucono-1,5-lactone 6-phosphate. Reaction R02736 or R10907. No gene is listed for this step.
2) D-Glucono-1,5-lactone 6-phosphate <=> 6-Phospho-D-gluconate. Reaction R02035. No gene is listed for this step.
3) 6-Phospho-D-gluconate <=> D-Ribulose 5-phosphate. Reaction R01528 or R10221. No gene is listed for this step.
4) D-Ribulose 5-phosphate <=> D-Xylulose 5-phosphate. Reaction R01529 (rpe), as in step 13 of module M00165.
5) From the product of step 3: D-Ribulose 5-phosphate <=> D-Ribose 5-phosphate. Reaction R01056 (rpiB), as in step 12 of module M00165.
6) D-Ribose 5-phosphate + D-Xylulose 5-phosphate <=> Sedoheptulose 7-phosphate + D-Glyceraldehyde 3-phosphate. Reaction R01641 (V4D30_02665, V4D30_03120, V4D30_03125, V4D30_05540, V4D30_05545), as in step 11 of module M00165.
7) Sedoheptulose 7-phosphate + D-Glyceraldehyde 3-phosphate <=> D-Erythrose 4-phosphate + D-Fructose 6-phosphate. Reaction R08575 (fsa), as in step 9 of module M00165.
8) D-Erythrose 4-phosphate + D-Xylulose 5-phosphate <=> D-Fructose 6-phosphate + D-Glyceraldehyde 3-phosphate. Reaction R01067 (V4D30_02665, V4D30_03120, V4D30_03125, V4D30_05540, V4D30_05545), as in step 7 of module M00165.
9) D-Fructose 6-phosphate <=> alpha-D-Glucose 6-phosphate. alpha-D-Glucose 6-phosphate <=> D-Fructose 6-phosphate (R13199, EC 5.3.1.9). Catalysed by glucose-6-phosphate isomerase: V4D30_08235.
10) alpha-D-Glucose 6-phosphate <=> beta-D-Glucose 6-phosphate (R02739, EC 5.3.1.9). Catalysed by glucose-6-phosphate isomerase: V4D30_08235.

[Reductive acetyl-CoA pathway (Wood-Ljungdahl pathway) (module M00377, partly present)]
1) CO2 <=> CO. Reaction R07157. No gene is listed for this step.
2) From the substrate of step 1: CO2 <=> Formate. Reaction R00134 or R12754. No gene is listed for this step.
3) Formate + Tetrahydrofolate <=> 10-Formyltetrahydrofolate. Tetrahydrofolate + Formate + ATP <=> ADP + Orthophosphate + 10-Formyltetrahydrofolate (R00943, EC 6.3.4.3). Catalysed by formate--tetrahydrofolate ligase: V4D30_05620.
4) 10-Formyltetrahydrofolate <=> 5,10-Methenyltetrahydrofolate. 5,10-Methenyltetrahydrofolate + H2O <=> 10-Formyltetrahydrofolate + H+ (R01655, EC 3.5.4.9). Catalysed by methylenetetrahydrofolate dehydrogenase (NADP+) / methenyltetrahydrofolate cyclohydrolase: folD (V4D30_00200).
5) 5,10-Methenyltetrahydrofolate <=> 5,10-Methylenetetrahydrofolate. 5,10-Methylenetetrahydrofolate + NADP+ <=> 5,10-Methenyltetrahydrofolate + NADPH (R01220, EC 1.5.1.5). Catalysed by methylenetetrahydrofolate dehydrogenase (NADP+) / methenyltetrahydrofolate cyclohydrolase: folD.
6) 5,10-Methylenetetrahydrofolate <=> 5-Methyltetrahydrofolate. 5-Methyltetrahydrofolate + NAD+ <=> 5,10-Methylenetetrahydrofolate + NADH + H+ (R07168, EC 1.5.1.54). Catalysed by methylenetetrahydrofolate reductase (NADH): V4D30_00190.
7) CO + 5-Methyltetrahydrofolate <=> Tetrahydrofolate + Acetyl-CoA. 5-Methyltetrahydrofolate + Co(I) corrinoid protein + H+ <=> Methyl-Co(III) corrinoid protein + Tetrahydrofolate (R02289, EC 2.1.1.258). Catalysed by 5-methyltetrahydrofolate corrinoid/iron sulfur protein methyltransferase: V4D30_05225. Then: Acetyl-CoA + Co(I) corrinoid protein + H+ <=> CO + Methyl-Co(III) corrinoid protein + CoA (R08433, EC 2.3.1.169). Catalysed by acetyl-CoA synthase: acsB (V4D30_05210). Alternatively: Tetrahydrofolate + Acetyl-CoA <=> 5-Methyltetrahydrofolate + CoA + CO (R10243, EC 2.1.1.258, 2.3.1.169). Catalysed by acetyl-CoA decarbonylase/synthase, CODH/ACS complex subunit delta: V4D30_05220; acetyl-CoA decarbonylase/synthase, CODH/ACS complex subunit gamma: acsC (V4D30_05215); acetyl-CoA synthase: acsB; 5-methyltetrahydrofolate corrinoid/iron sulfur protein methyltransferase: V4D30_05225.

[Further reactions]
* Acetyl-CoA <=> Malonyl-CoA. ATP + Acetyl-CoA + HCO3- <=> ADP + Orthophosphate + Malonyl-CoA (R00742, EC 6.4.1.2). Catalysed by acetyl-CoA carboxylase, biotin carboxylase subunit: accC (V4D30_05660); acetyl-CoA carboxylase carboxyl transferase subunit alpha: V4D30_04850; acetyl-CoA carboxylase carboxyl transferase subunit beta: accD (V4D30_09780); acetyl-CoA carboxylase biotin carboxyl carrier protein: accB (V4D30_05665).
* Oxaloacetate + Acetyl-CoA <=> Citrate. Citrate + CoA <=> Acetyl-CoA + H2O + Oxaloacetate (R00351, EC 2.3.3.3). Catalysed by citrate (Re)-synthase: V4D30_00580.
* 2-Oxoglutarate <=> L-Glutamate. L-Glutamate + NADP+ + H2O <=> 2-Oxoglutarate + Ammonia + NADPH + H+ (R00248, EC 1.4.1.13). Catalysed by glutamate synthase (NADPH) large chain: V4D30_08390.
* Glycine <=> L-Serine. 5,10-Methylenetetrahydrofolate + Glycine + H2O <=> Tetrahydrofolate + L-Serine (R00945, EC 2.1.2.1). Catalysed by glycine hydroxymethyltransferase: glyA (V4D30_09945).
* 2-Phospho-D-glycerate <=> Phosphoenolpyruvate. 2-Phospho-D-glycerate <=> Phosphoenolpyruvate + H2O (R00658, EC 4.2.1.11). Catalysed by enolase 1/2/3: eno (V4D30_03305).
* Phenylacetic acid <=> Phenylacetyl-CoA. ATP + Phenylacetic acid + CoA <=> AMP + Diphosphate + Phenylacetyl-CoA (R02539, EC 6.2.1.30). Catalysed by phenylacetate-CoA ligase: V4D30_03360.
* CO2 <=> Formylmethanofuran. Formylmethanofuran + 2 Oxidized ferredoxin + H2O <=> Methanofuran + 2 Reduced ferredoxin + CO2 + 2 H+ (R03015, EC 1.2.7.12). Catalysed by formylmethanofuran dehydrogenase subunit E: V4D30_09885.
* Coenzyme M 7-mercaptoheptanoylthreonine-phosphate heterodisulfide <=> Coenzyme B + Coenzyme M. Coenzyme B + Coenzyme M + 2 Oxidized ferredoxin <=> Coenzyme M 7-mercaptoheptanoylthreonine-phosphate heterodisulfide + 2 Reduced ferredoxin + 2 H+ (R11931, EC 1.8.7.3). Catalysed by heterodisulfide reductase subunit A2: V4D30_02235; heterodisulfide reductase subunit C2: V4D30_10035.
* Coenzyme M 7-mercaptoheptanoylthreonine-phosphate heterodisulfide <=> Coenzyme B + Coenzyme M. Coenzyme B + Coenzyme M + 2 Coenzyme F420 + 2 Reduced ferredoxin + 2 H+ <=> Coenzyme M 7-mercaptoheptanoylthreonine-phosphate heterodisulfide + 2 Reduced coenzyme F420 + 2 Oxidized ferredoxin (R11928, EC 1.8.98.4). Catalysed by heterodisulfide reductase subunit A2: V4D30_02235; heterodisulfide reductase subunit C2: V4D30_10035.
* Coenzyme M 7-mercaptoheptanoylthreonine-phosphate heterodisulfide <=> Coenzyme B + Coenzyme M. Coenzyme B + Coenzyme M + 2 Reduced ferredoxin + 2 H+ <=> Coenzyme M 7-mercaptoheptanoylthreonine-phosphate heterodisulfide + 2 Oxidized ferredoxin + 2 Hydrogen (R11943, EC 1.8.98.5). Catalysed by heterodisulfide reductase subunit A2: V4D30_02235; heterodisulfide reductase subunit C2: V4D30_10035; F420-non-reducing hydrogenase large subunit: V4D30_10060; F420-non-reducing hydrogenase iron-sulfur subunit: V4D30_10045; F420-non-reducing hydrogenase small subunit: V4D30_10050.
* Coenzyme M 7-mercaptoheptanoylthreonine-phosphate heterodisulfide <=> Coenzyme B + Coenzyme M. Coenzyme B + Coenzyme M + 2 Reduced ferredoxin + 2 CO2 + 2 H+ <=> Coenzyme M 7-mercaptoheptanoylthreonine-phosphate heterodisulfide + 2 Oxidized ferredoxin + 2 Formate (R11944, EC 1.8.98.6). Catalysed by heterodisulfide reductase subunit A2: V4D30_02235; heterodisulfide reductase subunit C2: V4D30_10035; F420-non-reducing hydrogenase iron-sulfur subunit: V4D30_10045.
* Acetate <=> Acetyl-CoA. ATP + Acetate + CoA <=> AMP + Diphosphate + Acetyl-CoA (R00235, EC 6.2.1.1). Catalysed by acetyl-CoA synthetase: V4D30_00265, acs (V4D30_07570).
* Acetyl-CoA <=> 5-Methyl-5,6,7,8-tetrahydromethanopterin. Acetyl-CoA + 5,6,7,8-Tetrahydromethanopterin <=> CoA + 5-Methyl-5,6,7,8-tetrahydromethanopterin + CO (R09096). Catalysed by acetyl-CoA decarbonylase/synthase, CODH/ACS complex subunit delta: V4D30_05220; acetyl-CoA decarbonylase/synthase, CODH/ACS complex subunit gamma: acsC.
* (2R)-3-Sulfolactate <=> 3-Sulfopyruvate. (2R)-3-Sulfolactate + NAD+ <=> 3-Sulfopyruvate + NADH + H+ (R07136, EC 1.1.1.37). Catalysed by malate dehydrogenase: mdh.
* D-Glyceraldehyde <=> D-Glycerate. D-Glyceraldehyde + H2O + Oxidized ferredoxin <=> D-Glycerate + H+ + Reduced ferredoxin (R08571, EC 1.2.7.5). Catalysed by aldehyde:ferredoxin oxidoreductase: V4D30_00320, V4D30_08330.
* L-Aspartate <=> 4-Phospho-L-aspartate. ATP + L-Aspartate <=> ADP + 4-Phospho-L-aspartate (R00480, EC 2.7.2.4). Catalysed by aspartate kinase: V4D30_08910.
* 4-Phospho-L-aspartate <=> L-Aspartate 4-semialdehyde. L-Aspartate 4-semialdehyde + Orthophosphate + NADP+ <=> 4-Phospho-L-aspartate + NADPH + H+ (R02291, EC 1.2.1.11). Catalysed by aspartate-semialdehyde dehydrogenase: V4D30_08310.
* D-Fructose 6-phosphate <=> D-Fructose 1,6-bisphosphate. ATP + D-Fructose 6-phosphate <=> ADP + D-Fructose 1,6-bisphosphate (R00756, EC 2.7.1.11). Catalysed by ATP-dependent phosphofructokinase / diphosphate-dependent phosphofructokinase: pfp (V4D30_06340).
* CO <=> Acetyl-CoA. Acetyl-CoA + Tetrahydrosarcinapterin <=> CoA + 5-Methyl-H4SPT + CO (R10219). Catalysed by acetyl-CoA decarbonylase/synthase, CODH/ACS complex subunit delta: V4D30_05220; acetyl-CoA decarbonylase/synthase, CODH/ACS complex subunit gamma: acsC.
* Nitrite <=> Ammonia. Ammonia + 2 H2O + 6 Ferricytochrome c <=> Nitrite + 6 Ferrocytochrome c + 6 H+ (R05712, EC 1.7.2.2). Catalysed by nitrite reductase (cytochrome c-552): V4D30_02155; cytochrome c nitrite reductase small subunit: nrfH (V4D30_02150).
* Acetate <=> Acetyl-CoA. ATP + Acetate + CoA <=> ADP + Acetyl-CoA + Orthophosphate (R00229, EC 6.2.1.13). Catalysed by acetate---CoA ligase (ADP-forming): V4D30_00640.
* Glycolate <=> Glyoxylate. Glycolate + Oxygen <=> Glyoxylate + Hydrogen peroxide (R00475, EC 1.1.3.15). Catalysed by glycolate dehydrogenase FAD-linked subunit: V4D30_00230, V4D30_08540; glycolate dehydrogenase iron-sulfur subunit: V4D30_00235.
* Glycolate <=> Glyoxylate. Glycolate + Acceptor <=> Glyoxylate + Reduced acceptor (R00476, EC 1.1.99.14). Catalysed by glycolate dehydrogenase FAD-linked subunit: V4D30_00230, V4D30_08540; glycolate dehydrogenase iron-sulfur subunit: V4D30_00235.
* Pyruvate <=> Phosphoenolpyruvate. ATP + Pyruvate <=> ADP + Phosphoenolpyruvate (R00200, EC 2.7.1.40). Catalysed by pyruvate kinase: pyk (V4D30_00175), pyk (V4D30_03090).
* Pyruvate <=> Acetyl-CoA. Pyruvate + CoA + NAD+ <=> Acetyl-CoA + CO2 + NADH + H+ (R00209, EC 1.2.1.104). Catalysed by dihydrolipoyl dehydrogenase: lpdA (V4D30_03295).
* L-Glutamate <=> L-Glutamine. 2 L-Glutamate + NADP+ <=> L-Glutamine + 2-Oxoglutarate + NADPH + H+ (R00114, EC 1.4.1.13). Catalysed by glutamate synthase (NADPH) large chain: V4D30_08390.
* 2-Oxoglutarate <=> Succinyl-CoA. 2-Oxoglutarate + CoA + NAD+ <=> Succinyl-CoA + CO2 + NADH + H+ (R08549, EC 1.2.1.105). Catalysed by dihydrolipoyl dehydrogenase: lpdA.
* L-Glutamate <=> L-Glutamyl-tRNA(Glu). tRNA(Glu) + L-Glutamate + ATP <=> L-Glutamyl-tRNA(Glu) + Diphosphate + AMP (R05578, EC 6.1.1.17). Catalysed by glutamyl-tRNA synthetase: gltX (V4D30_08610).
* L-Glutamyl-tRNA(Glu) <=> (S)-4-Amino-5-oxopentanoate. L-Glutamyl-tRNA(Glu) + NADPH + H+ <=> (S)-4-Amino-5-oxopentanoate + tRNA(Glu) + NADP+ (R04109, EC 1.2.1.70). Catalysed by glutamyl-tRNA reductase: hemA (V4D30_04690).
* (S)-4-Amino-5-oxopentanoate <=> 5-Aminolevulinate. 5-Aminolevulinate <=> (S)-4-Amino-5-oxopentanoate (R02272, EC 5.4.3.8). Catalysed by glutamate-1-semialdehyde 2,1-aminomutase: hemL (V4D30_08210).
* 5-Aminolevulinate <=> Porphobilinogen. 2 5-Aminolevulinate <=> Porphobilinogen + 2 H2O (R00036, EC 4.2.1.24). Catalysed by porphobilinogen synthase: hemB (V4D30_01965).
* Porphobilinogen <=> Hydroxymethylbilane. 4 Porphobilinogen + H2O <=> Hydroxymethylbilane + 4 Ammonia (R00084, EC 2.5.1.61). Catalysed by hydroxymethylbilane synthase: hemC (V4D30_04685).
* Hydroxymethylbilane <=> Uroporphyrinogen III. Hydroxymethylbilane <=> Uroporphyrinogen III + H2O (R03165, EC 4.2.1.75). Catalysed by uroporphyrinogen III methyltransferase / synthase: cobA (V4D30_04680).
* Uroporphyrinogen III <=> Precorrin 2. 2 S-Adenosyl-L-methionine + Uroporphyrinogen III <=> 2 S-Adenosyl-L-homocysteine + Precorrin 2 (R03194, EC 2.1.1.107). Catalysed by uroporphyrinogen III methyltransferase / synthase: cobA.
* Isocitrate <=> 2-Oxoglutarate. Isocitrate + NAD+ <=> 2-Oxoglutarate + CO2 + NADH + H+ (R00709, EC 1.1.1.41). Catalysed by isocitrate dehydrogenase (NAD+): V4D30_00575.
* 3-Phospho-D-glycerate <=> 3-Phosphonooxypyruvate. 3-Phospho-D-glycerate + NAD+ <=> 3-Phosphonooxypyruvate + NADH + H+ (R01513, EC 1.1.1.95). Catalysed by D-3-phosphoglycerate dehydrogenase / 2-oxoglutarate reductase: serA (V4D30_03590).
* D-Fructose 6-phosphate <=> D-Fructose 1,6-bisphosphate. Diphosphate + D-Fructose 6-phosphate <=> Orthophosphate + D-Fructose 1,6-bisphosphate (R00764, EC 2.7.1.90). Catalysed by ATP-dependent phosphofructokinase / diphosphate-dependent phosphofructokinase: pfp.
* D-Ribose 5-phosphate <=> 5-Phospho-alpha-D-ribose 1-diphosphate. ATP + D-Ribose 5-phosphate <=> AMP + 5-Phospho-alpha-D-ribose 1-diphosphate (R01049, EC 2.7.6.1). Catalysed by ribose-phosphate pyrophosphokinase: V4D30_05090.
* L-Serine <=> 5,10-Methylenetetrahydromethanopterin. L-Serine + 5,6,7,8-Tetrahydromethanopterin <=> 5,10-Methylenetetrahydromethanopterin + Glycine + H2O (R09099, EC 2.1.2.1). Catalysed by glycine hydroxymethyltransferase: glyA.
* 2-Phospho-D-glycerate <=> 3-Phospho-D-glycerate (R01518, EC 5.4.2.12). Catalysed by 2,3-bisphosphoglycerate-independent phosphoglycerate mutase: V4D30_05295, V4D30_08420.
* alpha-D-Glucose 6-phosphate <=> beta-D-Fructose 6-phosphate (R02740, EC 5.3.1.9). Catalysed by glucose-6-phosphate isomerase: V4D30_08235.
* 4-Hydroxybenzoate <=> Phenol. 4-Hydroxybenzoate <=> Phenol + CO2 (R01238, EC 4.1.1.61). Catalysed by flavin prenyltransferase: V4D30_01705.
* Formate <=> CO2. Formate + NAD+ <=> H+ + CO2 + NADH (R00519, EC 1.17.1.9). Catalysed by formate dehydrogenase major subunit: fdnG (V4D30_04295); formate dehydrogenase iron-sulfur subunit: V4D30_00560, V4D30_04290; formate dehydrogenase subunit gamma: V4D30_00150.
* Formylmethanofuran <=> Formate. Formylmethanofuran + H2O <=> Formate + Methanofuran (R08060, EC 1.2.7.12). Catalysed by formylmethanofuran dehydrogenase subunit E: V4D30_09885.
* L-Aspartate 4-semialdehyde <=> (2S,4S)-4-Hydroxy-2,3,4,5-tetrahydrodipicolinate. L-Aspartate 4-semialdehyde + Pyruvate <=> (2S,4S)-4-Hydroxy-2,3,4,5-tetrahydrodipicolinate + H2O (R10147, EC 4.3.3.7). Catalysed by 4-hydroxy-tetrahydrodipicolinate synthase: dapA (V4D30_04400).
* Ammonia <=> L-Glutamine. ATP + L-Glutamate + Ammonia <=> ADP + Orthophosphate + L-Glutamine (R00253, EC 6.3.1.2). Catalysed by glutamine synthetase: glnA (V4D30_08400).
* 3'-Phosphoadenylyl sulfate <=> Adenylyl sulfate. 3'-Phosphoadenylyl sulfate + H2O <=> Adenylyl sulfate + Orthophosphate (R00508, EC 3.1.3.7). Catalysed by bifunctional oligoribonuclease and PAP phosphatase NrnA: V4D30_07260.
* Polysulfide <=> Polysulfide + Hydrogen sulfide. Hydrogen + Polysulfide(n) <=> Hydrogen sulfide + Polysulfide(n-1) (R10390, EC 1.12.98.4). Catalysed by sulfhydrogenase subunit beta (sulfur reductase): V4D30_05980.
* Thiosulfate <=> Hydrogen sulfide. Thiosulfate + Menaquinol <=> Sulfite + Hydrogen sulfide + Menaquinone (R10149, EC 1.8.5.5). Catalysed by thiosulfate reductase / polysulfide reductase chain A: V4D30_02210, V4D30_02810.
* D-Glucose 1-phosphate <=> UDP-glucose. UTP + D-Glucose 1-phosphate <=> Diphosphate + UDP-glucose (R00289, EC 2.7.7.9). Catalysed by UTP--glucose-1-phosphate uridylyltransferase: galU (V4D30_03925).
* UDP-glucose <=> UDP-glucuronate. UDP-glucose + H2O + 2 NAD+ <=> UDP-glucuronate + 2 NADH + 2 H+ (R00286, EC 1.1.1.22). Catalysed by UDPglucose 6-dehydrogenase: V4D30_01690.
* Trithionate <=> HSO3-. Trithionate + HO- + NAD+ + 2 H2O <=> 3 HSO3- + NADH + H+ (R00295, EC 1.8.1.22). Catalysed by dissimilatory sulfite reductase alpha subunit: V4D30_08560; dissimilatory sulfite reductase beta subunit: dsrB.
* Ethanol <=> Acetaldehyde. Ethanol + NAD+ <=> Acetaldehyde + NADH + H+ (R00754, EC 1.1.1.1). Catalysed by alcohol dehydrogenase, propanol-preferring: V4D30_01985.
* D-Fructose 1-phosphate <=> Glycerone phosphate. D-Fructose 1-phosphate <=> Glycerone phosphate + D-Glyceraldehyde (R02568, EC 4.1.2.13). Catalysed by fructose-bisphosphate aldolase, class II: V4D30_06355.
* beta-D-Glucose <=> beta-D-Glucose 6-phosphate. ATP + beta-D-Glucose <=> ADP + beta-D-Glucose 6-phosphate (R01600, EC 2.7.1.2). Catalysed by glucokinase: V4D30_03600.
* alpha-D-Glucose <=> alpha-D-Glucose 6-phosphate. ATP + alpha-D-Glucose <=> ADP + alpha-D-Glucose 6-phosphate (R01786, EC 2.7.1.2). Catalysed by glucokinase: V4D30_03600.
* D-Glucose 1-phosphate <=> alpha-D-Glucose 6-phosphate (R00959, EC 5.4.2.2). Catalysed by phosphomannomutase / phosphoglucomutase: V4D30_03625.
* Benzoyl phosphate <=> Benzoate. Benzoyl phosphate + H2O <=> Benzoate + Orthophosphate (R01421, EC 3.6.1.7). Catalysed by acylphosphatase: V4D30_04745.
* O-Phospho-L-homoserine <=> L-Threonine. O-Phospho-L-homoserine + H2O <=> L-Threonine + Orthophosphate (R01466, EC 4.2.3.1). Catalysed by threonine synthase: thrC (V4D30_08425), V4D30_08440.
* L-Homoserine <=> L-Aspartate 4-semialdehyde. L-Homoserine + NAD+ <=> L-Aspartate 4-semialdehyde + NADH + H+ (R01773, EC 1.1.1.3). Catalysed by homoserine dehydrogenase: V4D30_05490.
* L-Homoserine <=> L-Aspartate 4-semialdehyde. L-Homoserine + NADP+ <=> L-Aspartate 4-semialdehyde + NADPH + H+ (R01775, EC 1.1.1.3). Catalysed by homoserine dehydrogenase: V4D30_05490.
* LL-2,6-Diaminoheptanedioate <=> meso-2,6-Diaminoheptanedioate (R02735, EC 5.1.1.7). Catalysed by diaminopimelate epimerase: dapF (V4D30_02780).
* meso-2,6-Diaminoheptanedioate <=> L-Lysine. meso-2,6-Diaminoheptanedioate <=> L-Lysine + CO2 (R00451, EC 4.1.1.20). Catalysed by diaminopimelate decarboxylase: lysA (V4D30_02785).
* L-Fuculose 1-phosphate <=> (S)-Lactaldehyde + Glycerone phosphate. L-Fuculose 1-phosphate <=> Glycerone phosphate + (S)-Lactaldehyde (R02262, EC 4.1.2.17). Catalysed by L-fuculose-phosphate aldolase: V4D30_06770.
* D-Allose 6-phosphate <=> D-Allulose 6-phosphate (R09030, EC 5.3.1.6). Catalysed by ribose 5-phosphate isomerase B: rpiB.
* 2,3,4,5-Tetrahydrodipicolinate <=> (2S,4S)-4-Hydroxy-2,3,4,5-tetrahydrodipicolinate. 2,3,4,5-Tetrahydrodipicolinate + NAD+ + H2O <=> (2S,4S)-4-Hydroxy-2,3,4,5-tetrahydrodipicolinate + NADH + H+ (R04198, EC 1.17.1.8). Catalysed by 4-hydroxy-tetrahydrodipicolinate reductase: dapB (V4D30_05350).
* 2,3,4,5-Tetrahydrodipicolinate <=> (2S,4S)-4-Hydroxy-2,3,4,5-tetrahydrodipicolinate. 2,3,4,5-Tetrahydrodipicolinate + NADP+ + H2O <=> (2S,4S)-4-Hydroxy-2,3,4,5-tetrahydrodipicolinate + NADPH + H+ (R04199, EC 1.17.1.8). Catalysed by 4-hydroxy-tetrahydrodipicolinate reductase: dapB.
* N-Succinyl-LL-2,6-diaminoheptanedioate <=> N-Succinyl-2-L-amino-6-oxoheptanedioate. N-Succinyl-LL-2,6-diaminoheptanedioate + 2-Oxoglutarate <=> N-Succinyl-2-L-amino-6-oxoheptanedioate + L-Glutamate (R04475, EC 2.6.1.17). Catalysed by acetylornithine/N-succinyldiaminopimelate aminotransferase: V4D30_00215.
* trans-3-Chloro-2-propene-1-ol <=> trans-3-Chloroallyl aldehyde. trans-3-Chloro-2-propene-1-ol + NAD+ <=> trans-3-Chloroallyl aldehyde + NADH + H+ (R05233, EC 1.1.1.1). Catalysed by alcohol dehydrogenase, propanol-preferring: V4D30_01985.
* cis-3-Chloro-2-propene-1-ol <=> cis-3-Chloroallyl aldehyde. cis-3-Chloro-2-propene-1-ol + NAD+ <=> cis-3-Chloroallyl aldehyde + NADH + H+ (R05234, EC 1.1.1.1). Catalysed by alcohol dehydrogenase, propanol-preferring: V4D30_01985.
* 1-Hydroxymethylnaphthalene <=> 1-Naphthaldehyde. 1-Hydroxymethylnaphthalene + NAD+ <=> 1-Naphthaldehyde + NADH + H+ (R06917, EC 1.1.1.1). Catalysed by alcohol dehydrogenase, propanol-preferring: V4D30_01985.
* (2-Naphthyl)methanol <=> 2-Naphthaldehyde. (2-Naphthyl)methanol + NAD+ <=> 2-Naphthaldehyde + NADH + H+ (R06927, EC 1.1.1.1). Catalysed by alcohol dehydrogenase, propanol-preferring: V4D30_01985.
* 2,4-Diamino-6-nitrotoluene <=> 2,4-Diamino-6-hydroxylaminotoluene (R08034, EC 1.12.99.6, 1.2.7.1). Catalysed by pyruvate ferredoxin oxidoreductase alpha subunit: porA; pyruvate ferredoxin oxidoreductase beta subunit: V4D30_04200; pyruvate ferredoxin oxidoreductase delta subunit: V4D30_04210; pyruvate ferredoxin oxidoreductase gamma subunit: V4D30_04215; hydrogenase large subunit: V4D30_07430; hydrogenase small subunit: V4D30_07435.
* 2,4-Diamino-6-hydroxylaminotoluene <=> 2,4,6-Triaminotoluene (R08035, EC 1.8.1.22). Catalysed by dissimilatory sulfite reductase alpha subunit: V4D30_08560; dissimilatory sulfite reductase beta subunit: dsrB.

[Modules complete in this genome]
* Pentose phosphate pathway, non-oxidative phase, fructose-6P => ribose-5P (M00007)
* Dissimilatory sulfate reduction, sulfate => H2S (M00596)
* Reductive pentose phosphate cycle (Calvin cycle) (M00165)
